One subsystem of AGORA2 Escherichia coli IAI39, a genome-scale metabolic model of Escherichia coli IAI39, version 2.01: 30 reactions and 35 genes.

1. 3-deoxy-D-manno-octulosonic-acid 8-phosphate synthease, reversible, EC 2.5.1.55
   D-Arabinose 5-phosphate + H2O + Phosphoenolpyruvate <-> 3-Deoxy-D-manno-octulosonate 8-phosphate + phosphate  (cytosol)
   Genes: ECIAI39_1551

2. 3-deoxy-manno-octulosonate-8-phosphatase, EC 3.1.3.45
   H2O + 3-Deoxy-D-manno-octulosonate 8-phosphate -> 3-Deoxy-D-manno-2-octulosonate + phosphate  (cytosol)
   Genes: ECIAI39_3693

3. 3-deoxy-manno-octulosonate cytidylyltransferase, EC 2.7.7.38
   CTP + 3-Deoxy-D-manno-2-octulosonate -> CMP-3-deoxy-D-manno-octulosonate + Diphosphate  (cytosol)
   Genes: (YP_002408192.1 or ECIAI39_3436 or YP_002409346.1 or ECIAI39_2229) or (ECIAI39_0178 or ECIAI39_1713)

4. 3-deoxy-D-manno-octulosonic acid transferase, EC 2.4.99.13
   CMP-3-deoxy-D-manno-octulosonate + KDO-lipid IV(A) <-> CMP + H+ + KDO(2)-lipid IV(A)  (cytosol)

5. Endotoxin Synthesis (lauroyl transferase), EC 2.3.1.-
   Dodecanoyl-ACP (n-C12:0ACP) + KDO(2)-lipid IV(A) -> acyl carrier protein + KDO(2)-lipid IV(A) with laurate  (cytosol)
   Genes: ECIAI39_1194 or YP_002408073.1 or ECIAI39_4758 or ECIAI39_2110 or ECIAI39_2522

6. Endotoxin Synthesis (myristoyl transferase), EC 2.3.1.-
   KDO(2)-lipid IV(A) with laurate + Myristoyl-ACP (n-C14:0ACP) -> acyl carrier protein + KDO(2)-lipid (A)  (cytosol)
   Genes: YP_002410615.1 or YP_002407202.1

7. heptosyltransferase I (LPS core synthesis), EC 2.4.1.-
   ADP-L-glycero-D-manno-heptose + KDO(2)-lipid (A) -> ADP + H+ + heptosyl-kdo2-lipidA  (cytosol)
   Genes: ECIAI39_4141

8. heptosyltransferase II (LPS core synthesis), EC 2.4.1.-
   ADP-L-glycero-D-manno-heptose + heptosyl-kdo2-lipidA -> ADP + H+ + heptosyl-heptosyl-kdo2-lipidA  (cytosol)
   Genes: ECIAI39_4140

9. LPS heptose kinase I (LPS core synthesis), EC 2.7.1.166
   ATP + heptosyl-heptosyl-kdo2-lipidA -> ADP + H+ + phospho-heptosyl-heptosyl-kdo2-lipidA  (cytosol)
   Genes: ECIAI39_4148

10. heptosyltransferase III (LPS core synthesis), EC 2.4.1.-
   ADP-L-glycero-D-manno-heptose + phospho-heptosyl-heptosyl-kdo2-lipidA -> ADP + H+ + heptosyl-phospho-heptosyl-heptosyl-kdo2-lipidA  (cytosol)
   Genes: ECIAI39_4150

11. LPS heptose kinase II (LPS core synthesis), EC 2.7.1.167
   ATP + heptosyl-phospho-heptosyl-heptosyl-kdo2-lipidA -> ADP + H+ + phospho-heptosyl-phospho-heptosyl-heptosyl-kdo2-lipidA  (cytosol)
   Genes: ECIAI39_4145

12. 3-deoxy-D-manno-octulosonic acid transferase III (LPS core biosynthesis), EC 2.4.99.12
   CMP-3-deoxy-D-manno-octulosonate + phospho-heptosyl-phospho-heptosyl-heptosyl-kdo2-lipidA -> CMP + H+ + kdo-phospho-heptosyl-phospho-heptosyl-heptosyl-kdo2-lipidA  (cytosol)

13. rhamnosyltransferase I (LPS core biosynthesis), EC 2.4.1.-
   dTDP-L-rhamnose + kdo-phospho-heptosyl-phospho-heptosyl-heptosyl-kdo2-lipidA -> dTDP + H+ + inner core oligosaccharide lipid A (E coli)  (cytosol)

14. glucosyltransferase I (LPS core synthesis), EC 2.4.1.-
   inner core oligosaccharide lipid A (E coli) + UDPglucose -> glucosyl-inner core oligosaccharide lipid A + H+ + UDP  (cytosol)
   Genes: ECIAI39_4149

15. galactosyltransferase I (LPS core synthesis), EC 2.4.1.-
   glucosyl-inner core oligosaccharide lipid A + UDPglucose -> galactosyl-glucosyl-inner core oligosaccharide lipid A + H+ + UDP  (cytosol)

16. glucosyltransferase II (LPS core synthesis), EC 2.4.1.-
   galactosyl-glucosyl-inner core oligosaccharide lipid A + UDPglucose -> glucosyl-galactosyl-glucosyl-inner core oligosaccharide lipid A + H+ + UDP  (cytosol)

17. glucosyltransferase III (LPS core synthesis), EC 2.4.1.-
   glucosyl-galactosyl-glucosyl-inner core oligosaccharide lipid A + UDPglucose -> glucosyl-glucosyl-galactosyl-glucosyl-inner core oligosaccharide lipid A + H+ + UDP  (cytosol)
   Genes: ECIAI39_4144

18. heptosyltransferase IV (LPS core synthesis), EC 2.4.1.56
   ADP-L-glycero-D-manno-heptose + glucosyl-glucosyl-galactosyl-glucosyl-inner core oligosaccharide lipid A -> ADP + core oligosaccharide lipid A + H+  (cytosol)

19. 3-deoxy-D-manno-octulosonic acid transferase, EC 2.4.99.12
   CMP-3-deoxy-D-manno-octulosonate + 2,3,23-Tetrakis(beta-hydroxymyristoyl)-D-glucosaminyl-1,6-beta-D-glucosamine 1,4-bisphosphate -> CMP + H+ + KDO-lipid IV(A)  (cytosol)

20. sedoheptulose 7-phosphate isomerase (reversible), EC 5.3.1.-
   Sedoheptulose 7-phosphate <-> D-Glycero-D-manno-heptose 7-phosphate  (cytosol)

21. D-glycero-D-manno-heptose 7-phosphate kinase, EC 2.7.1.167, 2.7.7.70
   ATP + D-Glycero-D-manno-heptose 7-phosphate -> ADP + D-Glycero-D-manno-heptose 1,7-bisphosphate + H+  (cytosol)

22. D-glycero-D-manno-heptose 1,7-bisphosphate phosphatase, EC 3.1.3.82, 3.1.3.83
   D-Glycero-D-manno-heptose 1,7-bisphosphate + H2O -> D-Glycero-D-manno-heptose 1-phosphate + phosphate  (cytosol)
   Genes: ECIAI39_0443

23. D-glycero-D-manno-hepose 1-phosphate adenyltransferase, EC 2.7.1.167, 2.7.7.70
   ATP + D-Glycero-D-manno-heptose 1-phosphate + H+ -> ADP-D-glycero-D-manno-heptose + Diphosphate  (cytosol)

24. ADP-D-glycero-D-manno-heptose epimerase, EC 5.1.3.20
   ADP-D-glycero-D-manno-heptose -> ADP-L-glycero-D-manno-heptose  (cytosol)
   Genes: ECIAI39_4139

25. dTDP-4-dehydrorhamnose reductase, reversible, EC 1.1.1.133
   dTDP-4-dehydro-6-deoxy-L-mannose(2-) + H+ + NADPH <-> dTDP-L-rhamnose + NADP+  (cytosol)
   Genes: (ECIAI39_0975 or YP_002406997.1) or (ECIAI39_0975 or YP_002406997.1)

26. UDP-3-O-acetylglucosamine deacetylase, EC 3.5.1.108
   H2O + UDP-3-O-(3-hydroxytetradecanoyl)-N-acetylglucosamine -> Acetate + UDP-3-O-(3-hydroxytetradecanoyl)-D-glucosamine  (cytosol)
   Genes: YP_002406148.1 or ECIAI39_0099

27. UDP-3-O-(3-hydroxymyristoyl)glucosamine acyltransferase, EC 2.3.1.191
   (R)-3-Hydroxytetradecanoyl-[acyl-carrier protein] + UDP-3-O-(3-hydroxytetradecanoyl)-D-glucosamine -> acyl carrier protein + H+ + UDP-2,3-bis(3-hydroxytetradecanoyl)glucosamine  (cytosol)
   Genes: ECIAI39_0182 or YP_002406228.1

28. Lipid A disaccaride synthase, EC 2.4.1.182
   2,3-Bis(3-hydroxytetradecanoyl)-beta-D-glucosaminyl 1-phosphate + UDP-2,3-bis(3-hydroxytetradecanoyl)glucosamine -> H+ + Lipid A Disaccharide + UDP  (cytosol)
   Genes: ECIAI39_0185 or YP_002406231.1

29. Tetraacyldisaccharide 4kinase, EC 2.7.1.130
   ATP + Lipid A Disaccharide -> ADP + H+ + 2,3,23-Tetrakis(beta-hydroxymyristoyl)-D-glucosaminyl-1,6-beta-D-glucosamine 1,4-bisphosphate  (cytosol)
   Genes: YP_002408195.1 or ECIAI39_2232

30. UDP-sugar hydrolase, EC 3.6.1.45
   H2O + UDP-2,3-bis(3-hydroxytetradecanoyl)glucosamine -> 2 H+ + 2,3-Bis(3-hydroxytetradecanoyl)-beta-D-glucosaminyl 1-phosphate + UMP  (cytosol)
   Genes: ECIAI39_0487

Subsystem: Lipopolysaccharide biosynthesis